One subsystem of The Consensus Genome-Scale Metabolic Model of Yeast (hongzhonglu/digital_cell_course), a genome-scale metabolic model of Saccharomyces cerevisiae S288C: 53 reactions and 2 genes.

1. 1-phosphatidyl-1D-myo-inositol (1-16:0, 2-16:1) transport, ER membrane-cell envelope
   1-phosphatidyl-1D-myo-inositol (1-16:0, 2-16:1) [endoplasmic reticulum membrane] <=> 1-phosphatidyl-1D-myo-inositol (1-16:0, 2-16:1) [cell envelope]

2. 1-phosphatidyl-1D-myo-inositol (1-16:1, 2-16:1) transport, ER membrane-cell envelope
   1-phosphatidyl-1D-myo-inositol (1-16:1, 2-16:1) [endoplasmic reticulum membrane] <=> 1-phosphatidyl-1D-myo-inositol (1-16:1, 2-16:1) [cell envelope]

3. 1-phosphatidyl-1D-myo-inositol (1-18:0, 2-16:1) transport, ER membrane-cell envelope
   1-phosphatidyl-1D-myo-inositol (1-18:0, 2-16:1) [endoplasmic reticulum membrane] <=> 1-phosphatidyl-1D-myo-inositol (1-18:0, 2-16:1) [cell envelope]

4. 1-phosphatidyl-1D-myo-inositol (1-18:1, 2-16:1) transport, ER membrane-cell envelope
   1-phosphatidyl-1D-myo-inositol (1-18:1, 2-16:1) [endoplasmic reticulum membrane] <=> 1-phosphatidyl-1D-myo-inositol (1-18:1, 2-16:1) [cell envelope]

5. 1-phosphatidyl-1D-myo-inositol (1-16:0, 2-18:1) transport, ER membrane-cell envelope
   1-phosphatidyl-1D-myo-inositol (1-16:0, 2-18:1) [endoplasmic reticulum membrane] <=> 1-phosphatidyl-1D-myo-inositol (1-16:0, 2-18:1) [cell envelope]

6. 1-phosphatidyl-1D-myo-inositol (1-16:1, 2-18:1) transport, ER membrane-cell envelope
   1-phosphatidyl-1D-myo-inositol (1-16:1, 2-18:1) [endoplasmic reticulum membrane] <=> 1-phosphatidyl-1D-myo-inositol (1-16:1, 2-18:1) [cell envelope]

7. 1-phosphatidyl-1D-myo-inositol (1-18:0, 2-18:1) transport, ER membrane-cell envelope
   1-phosphatidyl-1D-myo-inositol (1-18:0, 2-18:1) [endoplasmic reticulum membrane] <=> 1-phosphatidyl-1D-myo-inositol (1-18:0, 2-18:1) [cell envelope]

8. 1-phosphatidyl-1D-myo-inositol (1-18:1, 2-18:1) transport, ER membrane-cell envelope
   1-phosphatidyl-1D-myo-inositol (1-18:1, 2-18:1) [endoplasmic reticulum membrane] <=> 1-phosphatidyl-1D-myo-inositol (1-18:1, 2-18:1) [cell envelope]

9. phosphatidylcholine (1-16:0, 2-16:1) transport, ER membrane-cell envelope
   phosphatidylcholine (1-16:0, 2-16:1) [endoplasmic reticulum membrane] <=> phosphatidylcholine (1-16:0, 2-16:1) [cell envelope]

10. phosphatidylcholine (1-16:1, 2-16:1) transport, ER membrane-cell envelope
   phosphatidylcholine (1-16:1, 2-16:1) [endoplasmic reticulum membrane] <=> phosphatidylcholine (1-16:1, 2-16:1) [cell envelope]

11. phosphatidylcholine (1-18:0, 2-16:1) transport, ER membrane-cell envelope
   phosphatidylcholine (1-18:0, 2-16:1) [endoplasmic reticulum membrane] <=> phosphatidylcholine (1-18:0, 2-16:1) [cell envelope]

12. phosphatidylcholine (1-18:1, 2-16:1) transport, ER membrane-cell envelope
   phosphatidylcholine (1-18:1, 2-16:1) [endoplasmic reticulum membrane] <=> phosphatidylcholine (1-18:1, 2-16:1) [cell envelope]

13. phosphatidylcholine (1-16:0, 2-18:1) transport, ER membrane-cell envelope
   phosphatidylcholine (1-16:0, 2-18:1) [endoplasmic reticulum membrane] <=> phosphatidylcholine (1-16:0, 2-18:1) [cell envelope]

14. phosphatidylcholine (1-16:1, 2-18:1) transport, ER membrane-cell envelope
   phosphatidylcholine (1-16:1, 2-18:1) [endoplasmic reticulum membrane] <=> phosphatidylcholine (1-16:1, 2-18:1) [cell envelope]

15. phosphatidylcholine (1-18:0, 2-18:1) transport, ER membrane-cell envelope
   phosphatidylcholine (1-18:0, 2-18:1) [endoplasmic reticulum membrane] <=> phosphatidylcholine (1-18:0, 2-18:1) [cell envelope]

16. phosphatidylcholine (1-18:1, 2-18:1) transport, ER membrane-cell envelope
   phosphatidylcholine (1-18:1, 2-18:1) [endoplasmic reticulum membrane] <=> phosphatidylcholine (1-18:1, 2-18:1) [cell envelope]

17. phosphatidylethanolamine (1-18:0, 2-16:1) transport, ER membrane-cell envelope
   phosphatidylethanolamine (1-18:0, 2-16:1) [endoplasmic reticulum membrane] <=> phosphatidylethanolamine (1-18:0, 2-16:1) [cell envelope]
   Genes: DRS2 [YAL026C]

18. phosphatidyl-L-serine (1-16:0, 2-16:1) transport, ER membrane-cell envelope
   phosphatidyl-L-serine (1-16:0, 2-16:1) [endoplasmic reticulum membrane] <=> phosphatidyl-L-serine (1-16:0, 2-16:1) [cell envelope]
   Genes: NEO1 [YIL048W]

19. phosphatidyl-L-serine (1-16:1, 2-16:1) transport, ER membrane-cell envelope
   phosphatidyl-L-serine (1-16:1, 2-16:1) [endoplasmic reticulum membrane] <=> phosphatidyl-L-serine (1-16:1, 2-16:1) [cell envelope]
   Genes: NEO1 [YIL048W]

20. phosphatidyl-L-serine (1-18:0, 2-16:1) transport, ER membrane-cell envelope
   phosphatidyl-L-serine (1-18:0, 2-16:1) [endoplasmic reticulum membrane] <=> phosphatidyl-L-serine (1-18:0, 2-16:1) [cell envelope]
   Genes: NEO1 [YIL048W]

21. phosphatidyl-L-serine (1-18:1, 2-16:1) transport, ER membrane-cell envelope
   phosphatidyl-L-serine (1-18:1, 2-16:1) [endoplasmic reticulum membrane] <=> phosphatidyl-L-serine (1-18:1, 2-16:1) [cell envelope]
   Genes: NEO1 [YIL048W]

22. phosphatidyl-L-serine (1-16:0, 2-18:1) transport, ER membrane-cell envelope
   phosphatidyl-L-serine (1-16:0, 2-18:1) [endoplasmic reticulum membrane] <=> phosphatidyl-L-serine (1-16:0, 2-18:1) [cell envelope]
   Genes: NEO1 [YIL048W]

23. phosphatidyl-L-serine (1-16:1, 2-18:1) transport, ER membrane-cell envelope
   phosphatidyl-L-serine (1-16:1, 2-18:1) [endoplasmic reticulum membrane] <=> phosphatidyl-L-serine (1-16:1, 2-18:1) [cell envelope]
   Genes: NEO1 [YIL048W]

24. phosphatidyl-L-serine (1-18:0, 2-18:1) transport, ER membrane-cell envelope
   phosphatidyl-L-serine (1-18:0, 2-18:1) [endoplasmic reticulum membrane] <=> phosphatidyl-L-serine (1-18:0, 2-18:1) [cell envelope]
   Genes: NEO1 [YIL048W]

25. phosphatidyl-L-serine (1-18:1, 2-18:1) transport, ER membrane-cell envelope
   phosphatidyl-L-serine (1-18:1, 2-18:1) [endoplasmic reticulum membrane] <=> phosphatidyl-L-serine (1-18:1, 2-18:1) [cell envelope]
   Genes: NEO1 [YIL048W]

26. lignoceric acid transport, cell envelope-ER membrane
   lignoceric acid [cell envelope] <=> lignoceric acid [endoplasmic reticulum membrane]
   MetaNetX MNXR128298

27. cerotic acid transport, cell envelope-ER membrane
   cerotic acid [cell envelope] <=> cerotic acid [endoplasmic reticulum membrane]
   MetaNetX MNXR136128

28. phosphatidate (1-16:0, 2-16:1) transport, cell envelope-ER membrane
   phosphatidate (1-16:0, 2-16:1) [cell envelope] <=> phosphatidate (1-16:0, 2-16:1) [endoplasmic reticulum membrane]

29. phosphatidate (1-16:1, 2-16:1) transport, cell envelope-ER membrane
   phosphatidate (1-16:1, 2-16:1) [cell envelope] <=> phosphatidate (1-16:1, 2-16:1) [endoplasmic reticulum membrane]

30. phosphatidate (1-18:0, 2-16:1) transport, cell envelope-ER membrane
   phosphatidate (1-18:0, 2-16:1) [cell envelope] <=> phosphatidate (1-18:0, 2-16:1) [endoplasmic reticulum membrane]

31. phosphatidate (1-18:1, 2-16:1) transport, cell envelope-ER membrane
   phosphatidate (1-18:1, 2-16:1) [cell envelope] <=> phosphatidate (1-18:1, 2-16:1) [endoplasmic reticulum membrane]

32. phosphatidate (1-16:0, 2-18:1) transport, cell envelope-ER membrane
   phosphatidate (1-16:0, 2-18:1) [cell envelope] <=> phosphatidate (1-16:0, 2-18:1) [endoplasmic reticulum membrane]

33. phosphatidate (1-16:1, 2-18:1) transport, cell envelope-ER membrane
   phosphatidate (1-16:1, 2-18:1) [cell envelope] <=> phosphatidate (1-16:1, 2-18:1) [endoplasmic reticulum membrane]

34. phosphatidate (1-18:0, 2-18:1) transport, cell envelope-ER membrane
   phosphatidate (1-18:0, 2-18:1) [cell envelope] <=> phosphatidate (1-18:0, 2-18:1) [endoplasmic reticulum membrane]

35. phosphatidate (1-18:1, 2-18:1) transport, cell envelope-ER membrane
   phosphatidate (1-18:1, 2-18:1) [cell envelope] <=> phosphatidate (1-18:1, 2-18:1) [endoplasmic reticulum membrane]

36. 1-phosphatidyl-1D-myo-inositol 4-phosphate (1-16:0, 2-16:1) transport, cell envelope-ER membrane
   1-phosphatidyl-1D-myo-inositol 4-phosphate (1-16:0, 2-16:1) [cell envelope] <=> 1-phosphatidyl-1D-myo-inositol 4-phosphate (1-16:0, 2-16:1) [endoplasmic reticulum membrane]

37. 1-phosphatidyl-1D-myo-inositol 4-phosphate (1-16:1, 2-16:1) transport, cell envelope-ER membrane
   1-phosphatidyl-1D-myo-inositol 4-phosphate (1-16:1, 2-16:1) [cell envelope] <=> 1-phosphatidyl-1D-myo-inositol 4-phosphate (1-16:1, 2-16:1) [endoplasmic reticulum membrane]

38. 1-phosphatidyl-1D-myo-inositol 4-phosphate (1-18:0, 2-16:1) transport, cell envelope-ER membrane
   1-phosphatidyl-1D-myo-inositol 4-phosphate (1-18:0, 2-16:1) [cell envelope] <=> 1-phosphatidyl-1D-myo-inositol 4-phosphate (1-18:0, 2-16:1) [endoplasmic reticulum membrane]

39. 1-phosphatidyl-1D-myo-inositol 4-phosphate (1-18:1, 2-16:1) transport, cell envelope-ER membrane
   1-phosphatidyl-1D-myo-inositol 4-phosphate (1-18:1, 2-16:1) [cell envelope] <=> 1-phosphatidyl-1D-myo-inositol 4-phosphate (1-18:1, 2-16:1) [endoplasmic reticulum membrane]

40. 1-phosphatidyl-1D-myo-inositol 4-phosphate (1-16:0, 2-18:1) transport, cell envelope-ER membrane
   1-phosphatidyl-1D-myo-inositol 4-phosphate (1-16:0, 2-18:1) [cell envelope] <=> 1-phosphatidyl-1D-myo-inositol 4-phosphate (1-16:0, 2-18:1) [endoplasmic reticulum membrane]

41. 1-phosphatidyl-1D-myo-inositol 4-phosphate (1-16:1, 2-18:1) transport, cell envelope-ER membrane
   1-phosphatidyl-1D-myo-inositol 4-phosphate (1-16:1, 2-18:1) [cell envelope] <=> 1-phosphatidyl-1D-myo-inositol 4-phosphate (1-16:1, 2-18:1) [endoplasmic reticulum membrane]

42. 1-phosphatidyl-1D-myo-inositol 4-phosphate (1-18:0, 2-18:1) transport, cell envelope-ER membrane
   1-phosphatidyl-1D-myo-inositol 4-phosphate (1-18:0, 2-18:1) [cell envelope] <=> 1-phosphatidyl-1D-myo-inositol 4-phosphate (1-18:0, 2-18:1) [endoplasmic reticulum membrane]

43. 1-phosphatidyl-1D-myo-inositol 4-phosphate (1-18:1, 2-18:1) transport, cell envelope-ER membrane
   1-phosphatidyl-1D-myo-inositol 4-phosphate (1-18:1, 2-18:1) [cell envelope] <=> 1-phosphatidyl-1D-myo-inositol 4-phosphate (1-18:1, 2-18:1) [endoplasmic reticulum membrane]

44. 1-phosphatidyl-1D-myo-inositol 4,5-bisphosphate (1-16:0, 2-16:1) transport, cell envelope-ER membrane
   1-phosphatidyl-1D-myo-inositol 4,5-bisphosphate (1-16:0, 2-16:1) [cell envelope] <=> 1-phosphatidyl-1D-myo-inositol 4,5-bisphosphate (1-16:0, 2-16:1) [endoplasmic reticulum membrane]

45. 1-phosphatidyl-1D-myo-inositol 4,5-bisphosphate (1-16:1, 2-16:1) transport, cell envelope-ER membrane
   1-phosphatidyl-1D-myo-inositol 4,5-bisphosphate (1-16:1, 2-16:1) [cell envelope] <=> 1-phosphatidyl-1D-myo-inositol 4,5-bisphosphate (1-16:1, 2-16:1) [endoplasmic reticulum membrane]

46. 1-phosphatidyl-1D-myo-inositol 4,5-bisphosphate (1-18:0, 2-16:1) transport, cell envelope-ER membrane
   1-phosphatidyl-1D-myo-inositol 4,5-bisphosphate (1-18:0, 2-16:1) [cell envelope] <=> 1-phosphatidyl-1D-myo-inositol 4,5-bisphosphate (1-18:0, 2-16:1) [endoplasmic reticulum membrane]

47. 1-phosphatidyl-1D-myo-inositol 4,5-bisphosphate (1-18:1, 2-16:1) transport, cell envelope-ER membrane
   1-phosphatidyl-1D-myo-inositol 4,5-bisphosphate (1-18:1, 2-16:1) [cell envelope] <=> 1-phosphatidyl-1D-myo-inositol 4,5-bisphosphate (1-18:1, 2-16:1) [endoplasmic reticulum membrane]

48. 1-phosphatidyl-1D-myo-inositol 4,5-bisphosphate (1-16:0, 2-18:1) transport, cell envelope-ER membrane
   1-phosphatidyl-1D-myo-inositol 4,5-bisphosphate (1-16:0, 2-18:1) [cell envelope] <=> 1-phosphatidyl-1D-myo-inositol 4,5-bisphosphate (1-16:0, 2-18:1) [endoplasmic reticulum membrane]

49. 1-phosphatidyl-1D-myo-inositol 4,5-bisphosphate (1-16:1, 2-18:1) transport, cell envelope-ER membrane
   1-phosphatidyl-1D-myo-inositol 4,5-bisphosphate (1-16:1, 2-18:1) [cell envelope] <=> 1-phosphatidyl-1D-myo-inositol 4,5-bisphosphate (1-16:1, 2-18:1) [endoplasmic reticulum membrane]

50. 1-phosphatidyl-1D-myo-inositol 4,5-bisphosphate (1-18:0, 2-18:1) transport, cell envelope-ER membrane
   1-phosphatidyl-1D-myo-inositol 4,5-bisphosphate (1-18:0, 2-18:1) [cell envelope] <=> 1-phosphatidyl-1D-myo-inositol 4,5-bisphosphate (1-18:0, 2-18:1) [endoplasmic reticulum membrane]

51. 1-phosphatidyl-1D-myo-inositol 4,5-bisphosphate (1-18:1, 2-18:1) transport, cell envelope-ER membrane
   1-phosphatidyl-1D-myo-inositol 4,5-bisphosphate (1-18:1, 2-18:1) [cell envelope] <=> 1-phosphatidyl-1D-myo-inositol 4,5-bisphosphate (1-18:1, 2-18:1) [endoplasmic reticulum membrane]

52. zymosteryl palmitoleate transport, ER membrane-cell envelope
   zymosteryl palmitoleate [endoplasmic reticulum membrane] <=> zymosteryl palmitoleate [cell envelope]

53. zymosteryl oleate transport, ER membrane-cell envelope
   zymosteryl oleate [endoplasmic reticulum membrane] <=> zymosteryl oleate [cell envelope]

Genes: DRS2, NEO1

Subsystem: Transport [ce, erm]